iAB965_mfa_version (AJBones/PhD-Models): Glycolysis / Gluconeogenesis
Organism: an organism or community that the file does not name
8 reactions and 14 genes.

- H2O + Salicin 6-phosphate → Salicyl alcohol + D-Glucose 6-phosphate in the cytoplasm. Salicin 6-phosphate glucohydrolase (EC 3.2.1.86), encoded by gp_Cbei___FOUR____EIGHT____ZERO____FIVE__ or gp_Cbei___ZERO____SEVEN____ZERO____ZERO__.
- Arbutin 6-phosphate + H2O → D-Glucose 6-phosphate + p-Benzenediol in the cytoplasm. Arbutin 6-phosphate glucohydrolase (EC 3.2.1.86), encoded by gp_Cbei___FOUR____EIGHT____ZERO____FIVE__ or gp_Cbei___ZERO____SEVEN____ZERO____ONE__.
- Ethanol + NAD+ ⇌ Acetaldehyde + H+ + NADH in the cytoplasm. Ethanol:NAD+ oxidoreductase, encoded by gp_Cbei___ZERO____THREE____ZERO____FIVE__.
- Ethanol + Hydrogen peroxide → Acetaldehyde + 2 H2O in the cytoplasm. N/A, encoded by gp_Cbei___FOUR____EIGHT____THREE____FOUR__.
- Glyceraldehyde 3-phosphate + H2O + NADP+ → 3-Phospho-D-glycerate + 2 H+ + NADPH in the cytoplasm. glyceraldehyde-3-phosphate dehydrogenase, encoded by gp_Cbei___TWO____TWO____EIGHT____TWO__ or gp_Cbei___TWO____FIVE____SEVEN____TWO__.
- D-Glycerate 2-phosphate ⇌ 3-Phospho-D-glycerate in the cytoplasm. 2-Phospho-D-glycerate 2,3-phosphomutase (EC 5.4.2.1, 5.4.2.11, 5.4.2.12), encoded by gp_Cbei___ZERO____SIX____ZERO____ZERO__ or gp_Cbei___ONE____SEVEN____FIVE____NINE__ or gp_Cbei___THREE____FOUR____TWO____FOUR__ or gp_Cbei___THREE____NINE____TWO____TWO__.
- D-Glycerate 2-phosphate ⇌ H2O + Phosphoenolpyruvate in the cytoplasm. 2-Phospho-D-glucerate hydro-lyase (EC 4.2.1.11), encoded by gp_Cbei___ZERO____SIX____ZERO____TWO__ or gp_Cbei___THREE____SIX____TWO____SEVEN__.
- Glyceraldehyde 3-phosphate + NAD+ + Phosphate ⇌ 3-Phospho-D-glyceroyl phosphate + H+ + NADH in the cytoplasm. D-Glyceraldehyde-3-phosphate:NAD+ oxidoreductase(phosphorylating) (EC 1.2.1.12, 1.2.1.59), encoded by gp_Cbei___ZERO____FIVE____NINE____SEVEN__.